Cysteine and methionine metabolism in an organism or community that the file does not name
Subsystem of bin10.mdl (vicru93/Community-scale-metabolic-modelling-in-AD), a genome-scale metabolic model of an organism or community that the file does not name. It holds 17 reactions and 22 genes.
The model file names no subsystems; reactions are grouped by the subsystem or pathway that their identifiers have in BiGG, VMH, KEGG or MetaCyc, so a group may be only a fragment of its pathway.

1. acetyl-CoA:L-serine O-acetyltransferase (rxn00423_c0), EC 2.3.1.30
   Acetyl-CoA + L-Serine => CoA + O-Acetyl-L-serine  (cytosol)
   Genes: bin10.fa_assembly.RAST.CDS.367_mRNA and bin10.fa_assembly.RAST.CDS.367

2. O3-acetyl-L-serine:hydrogen-sulfide 2-amino-2-carboxyethyltransferase (rxn00649_c0), EC 2.5.1.65, 2.5.1.47
   H2S + O-Acetyl-L-serine => Acetate + L-Cysteine  (cytosol)
   Genes: bin10.fa_assembly.RAST.CDS.207_mRNA and bin10.fa_assembly.RAST.CDS.330 and bin10.fa_assembly.RAST.CDS.330_mRNA and bin10.fa_assembly.RAST.CDS.207

3. L-Cysteine:2-oxoglutarate aminotransferase (rxn00647_c0), EC 2.6.1.1, 2.6.1.3
   2-Oxoglutarate + L-Cysteine <=> L-Glutamate + Mercaptopyruvate  (cytosol)
   Genes: bin10.fa_assembly.RAST.CDS.738_mRNA and bin10.fa_assembly.RAST.CDS.744 and bin10.fa_assembly.RAST.CDS.1061 and bin10.fa_assembly.RAST.CDS.738

4. L-Cysteate:2-oxoglutarate aminotransferase (rxn01757_c0), EC 2.6.1.1
   2-Oxoglutarate + L-Cysteate <=> L-Glutamate + 3-Sulfopyruvate  (cytosol)
   Genes: bin10.fa_assembly.RAST.CDS.738_mRNA and bin10.fa_assembly.RAST.CDS.744 and bin10.fa_assembly.RAST.CDS.1061 and bin10.fa_assembly.RAST.CDS.738

5. O-Succinyl-L-homoserine succinate-lyase (adding cysteine) (rxn15395_c0), EC 2.5.1.48, 4.2.99.9
   L-Cysteine + O-Succinyl-L-homoserine => Succinate + H+ + (2R)-2-azaniumyl-4-{[(2R)-2-azaniumyl-2-carboxylatoethyl]sulfanyl}butanoate  (cytosol)
   Genes: bin10.fa_assembly.RAST.CDS.331 and bin10.fa_assembly.RAST.CDS.1984

6. O-acetyl-L-homoserine acetate-lyase (L-homocysteine forming) (rxn06078_c0)
   H2S2O3 + O-Acetyl-L-homoserine + trdrd => Acetate + H+ + Sulfite + Homocysteine + trdox  (cytosol)
   Genes: bin10.fa_assembly.RAST.CDS.331 and bin10.fa_assembly.RAST.CDS.1984

7. 5-Methyltetrahydrofolate:L-homocysteine S-methyltransferase (rxn00693_c0), EC 2.1.1.13
   Homocysteine + 5-Methyltetrahydrofolate <=> L-Methionine + Tetrahydrofolate  (cytosol)
   Genes: (bin10.fa_assembly.RAST.CDS.468_mRNA and bin10.fa_assembly.RAST.CDS.468) or (bin10.fa_assembly.RAST.CDS.467_mRNA and bin10.fa_assembly.RAST.CDS.467)

8. ATP:L-methionine S-adenosyltransferase (rxn00126_c0), EC 2.5.1.6
   H2O + ATP + L-Methionine => Phosphate + PPi + S-Adenosyl-L-methionine + H+  (cytosol)
   Genes: bin10.fa_assembly.RAST.CDS.1217_mRNA and bin10.fa_assembly.RAST.CDS.1217

9. S-adenosyl-L-methionine carboxy-lyase [(5-deoxy-5-adenosyl)(3-aminopropyl)methylsulfonium-forming] (rxn00127_c0), EC 4.1.1.50
   S-Adenosyl-L-methionine + H+ => CO2 + S-Adenosylmethioninamine  (cytosol)

10. S-Adenosylmethioninamine:putrescine 3-aminopropyltransferase (rxn01406_c0), EC 2.5.1.16
   S-Adenosylmethioninamine + Putrescine => H+ + 5-Methylthioadenosine + Spermidine  (cytosol)

11. Methylthioadenosine methylthioribohydrolase (rxn01021_c0), EC 3.2.2.9, 3.2.2.16
   H2O + 5-Methylthioadenosine <=> Adenine + 5-Methylthio-D-ribose  (cytosol)
   Genes: bin10.fa_assembly.RAST.CDS.1512

12. S-Adenosyl-L-homocysteine homocysteinylribohydrolase (rxn00143_c0), EC 3.2.2.9
   H2O + S-Adenosyl-homocysteine <=> Adenine + S-Ribosylhomocysteine  (cytosol)
   Genes: bin10.fa_assembly.RAST.CDS.1512

13. S-(5-deoxy-D-ribos-5-yl)-L-homocysteine homocysteine-lyase[(4S)-4,5-dihydroxypentan-2,3-dione-forming] (rxn14169_c0), EC 4.4.1.21
   S-Ribosylhomocysteine => Homocysteine + N-(3-Oxododecanoyl)homoserine lactone  (cytosol)
   Genes: bin10.fa_assembly.RAST.CDS.344

14. O-acetyl-L-homoserine:hydrogen sulfide S-(3-amino-3-carboxypropyl)transferase (rxn00952_c0), EC 2.5.1.49, 4.2.99.10
   H2S + O-Acetyl-L-homoserine => Acetate + Homocysteine  (cytosol)
   Genes: bin10.fa_assembly.RAST.CDS.331 and bin10.fa_assembly.RAST.CDS.1984

15. Succinyl-CoA:L-homoserine O-succinyltransferase (rxn01304_c0), EC 2.3.1.46
   Succinyl-CoA + L-Homoserine => CoA + O-Succinyl-L-homoserine  (cytosol)
   Genes: bin10.fa_assembly.RAST.CDS.985_mRNA and bin10.fa_assembly.RAST.CDS.985

16. O4-succinyl-L-homoserine:hydrogen sulfide S-(3-amino-3-carboxypropyl)transferase (rxn05957_c0), EC 2.5.1.48, 2.5.1.-
   H2S + O-Succinyl-L-homoserine => Succinate + Homocysteine  (cytosol)
   Genes: bin10.fa_assembly.RAST.CDS.331 and bin10.fa_assembly.RAST.CDS.1984

17. S-Adenosyl-L-homocysteine hydrolase (rxn00141_c0), EC 3.3.1.1
   H2O + S-Adenosyl-homocysteine => Homocysteine + Adenosine  (cytosol)